A KEGG organism pathway
Organism: Ehrlichia ruminantium Welgevonden (South Africa) (Prokaryotes > Bacteria > Alphaproteobacteria > Ehrlichia)
Genes are placed on KEGG's reference pathway by orthology. The organism may not use every step.

## Reaction sequence 1
1. Pyruvate + Thiamin diphosphate => 2-(alpha-Hydroxyethyl)thiamine diphosphate. Pyruvate + Thiamin diphosphate <=> 2-(alpha-Hydroxyethyl)thiamine diphosphate + CO2 (R00014, EC 1.2.4.1). Catalysed by pyruvate dehydrogenase E1 component subunit alpha: pdhA (Erum7520); pyruvate dehydrogenase E1 component subunit beta: probable_pdhB (Erum0980).
2. 2-(alpha-Hydroxyethyl)thiamine diphosphate + Enzyme N6-(lipoyl)lysine <=> [Dihydrolipoyllysine-residue acetyltransferase] S-acetyldihydrolipoyllysine + Thiamin diphosphate (R03270, EC 1.2.4.1). Catalysed by pyruvate dehydrogenase E1 component subunit alpha: pdhA; pyruvate dehydrogenase E1 component subunit beta: probable_pdhB.
3. [Dihydrolipoyllysine-residue acetyltransferase] S-acetyldihydrolipoyllysine <=> Acetyl-CoA + Enzyme N6-(dihydrolipoyl)lysine. Acetyl-CoA + Enzyme N6-(dihydrolipoyl)lysine <=> CoA + [Dihydrolipoyllysine-residue acetyltransferase] S-acetyldihydrolipoyllysine (R02569, EC 2.3.1.12). Catalysed by pyruvate dehydrogenase E2 component (dihydrolipoyllysine-residue acetyltransferase): pdhC (Erum0670).
Alternative to steps 1-3: Pyruvate => Acetyl-CoA. Pyruvate + CoA + NAD+ <=> Acetyl-CoA + CO2 + NADH + H+ (R00209, EC 1.2.1.104). Catalysed by pyruvate dehydrogenase E1 component subunit alpha: pdhA; pyruvate dehydrogenase E1 component subunit beta: probable_pdhB; dihydrolipoyl dehydrogenase: Erum5130, Erum1420; pyruvate dehydrogenase E2 component (dihydrolipoyllysine-residue acetyltransferase): pdhC.
4. Enzyme N6-(dihydrolipoyl)lysine <=> Enzyme N6-(lipoyl)lysine. Enzyme N6-(dihydrolipoyl)lysine + NAD+ <=> Enzyme N6-(lipoyl)lysine + NADH + H+ (R07618, EC 1.8.1.4). Catalysed by dihydrolipoyl dehydrogenase: Erum5130, Erum1420.

## Reaction sequence 2
1. (S)-Malate <=> Pyruvate + CO2. (S)-Malate + NADP+ <=> Pyruvate + CO2 + NADPH + H+ (R00216, EC 1.1.1.40). Catalysed by malate dehydrogenase (oxaloacetate-decarboxylating)(NADP+): maeB (Erum1200).
2. Pyruvate <=> Phosphoenolpyruvate. ATP + Pyruvate + Orthophosphate <=> AMP + Phosphoenolpyruvate + Diphosphate (R00206, EC 2.7.9.1). Catalysed by pyruvate, orthophosphate dikinase: ppdK (Erum6690).

## Further reactions
Oxaloacetate <=> (S)-Malate. (S)-Malate + NAD+ <=> Oxaloacetate + NADH + H+ (R00342, EC 1.1.1.37). Catalysed by malate dehydrogenase: mdh (Erum4090).
(S)-Malate <=> Fumarate. (S)-Malate <=> Fumarate + H2O (R01082, EC 4.2.1.2). Catalysed by fumarate hydratase, class II: fumC (Erum6330).

The pathway described above: Pyruvate metabolism - Ehrlichia ruminantium Welgevonden (South Africa)
KEGG pathway eru00620
Class: Metabolism > Carbohydrate metabolism

## Modules complete in this genome
Pyruvate oxidation, pyruvate => acetyl-CoA (M00307)
CAM (Crassulacean acid metabolism), light (M00169)
